One subsystem of Path2Models BMID000000142186, a genome-scale metabolic model of Geobacillus sp. GHH01: 27 reactions and 30 genes.
The model assigns no subsystems; reactions are grouped by the KEGG pathway of their KEGG reaction, so a group may be only a fragment of its pathway. Arrows are two-way because the pipeline did not curate directions.

1. 5-phosphoribosylamine:diphosphate phospho-alpha-D-ribosyltransferase (glutamate-amidating), EC 2.4.2.14
   H2O + L-glutamine zwitterion + 5-phosphoribosyl diphosphate ⇌ diphosphate(3-) + 5-phosphonato-D-ribosylaminium(1-) + L-glutamate  (intracellular)
   Genes: GHH_c03040

2. hydrogen-carbonate:L-glutamine amido-ligase (ADP-forming, carbamate-phosphorylating), EC 6.3.5.5
   H2O + 2 ATP + L-glutamine zwitterion + bicarbonate ⇌ 2 H(+) + carbamoyl phosphate(2-) + 2 ADP + L-glutamate + phosphate  (intracellular)
   Genes: GHH_c07400 or GHH_c07410 or GHH_c10810 or GHH_c10820 or GHH_c31990

3. carbamoyl-phosphate:L-aspartate carbamoyltransferase, EC 2.1.3.2
   H(+) + N-carbamoyl-L-aspartate(2-) + phosphate ⇌ carbamoyl phosphate(2-) + L-aspartate(1-)  (intracellular)
   Genes: GHH_c10790

4. IMP:L-aspartate ligase (GDP-forming), EC 6.3.4.4
   H(+) + IMP(2-) + L-aspartate(1-) + GTP ⇌ 2 H(+) + GDP(2-) + N(6)-(1,2-dicarboxylatoethyl)-AMP(4-) + phosphate  (intracellular)
   Genes: GHH_c35650

5. N6-(1,2-dicarboxyethyl)AMP AMP-lyase (fumarate-forming), EC 4.3.2.2
   AMP + fumarate(2-) ⇌ N(6)-(1,2-dicarboxylatoethyl)-AMP(4-)  (intracellular)
   Genes: GHH_c02990

6. L-aspartate:L-glutamine amido-ligase (AMP-forming), EC 6.3.5.4
   H2O + ATP + L-glutamine zwitterion + L-aspartate(1-) ⇌ H(+) + diphosphate(3-) + AMP + L-asparagine zwitterion + L-glutamate  (intracellular)
   Genes: GHH_c06520 or GHH_c08560 or GHH_c23220 or GHH_c14240 or GHH_c14250

7. L-Asparagine amidohydrolase, EC 3.5.1.1, 3.5.1.38, 3.5.5.4
   NH4(+) + L-aspartate(1-) ⇌ L-asparagine zwitterion + H2O  (intracellular)
   Genes: GHH_c23220 or GHH_c06520 or GHH_c08560

8. L-aspartate:ammonia ligase (AMP-forming), EC 6.3.1.1, 6.3.5.4
   H(+) + diphosphate(3-) + AMP + L-asparagine zwitterion ⇌ NH4(+) + ATP + L-aspartate(1-)  (intracellular)
   Genes: GHH_c06520 or GHH_c08560 or GHH_c23220

9. L-Aspartic acid:oxygen oxidoreductase (deaminating), EC 1.4.3.15, 1.4.3.16, 1.4.3.2
   H2O + dioxygen + L-aspartate(1-) ⇌ NH4(+) + hydrogen peroxide + oxaloacetate  (intracellular)
   Genes: GHH_c26750

10. L-Alanine:NAD+ oxidoreductase (deaminating), EC 1.4.1.1
   H2O + L-alanine zwitterion + NAD(+) ⇌ H(+) + NADH(2-) + NH4(+) + pyruvate  (intracellular)
   Genes: GHH_c28340 or GHH_c35380

11. L-glutamate:NAD+ oxidoreductase (transaminating), EC 1.4.1.14
   H(+) + NADH(2-) + 2-oxoglutarate + L-glutamine zwitterion ⇌ NAD(+) + 2 L-glutamate  (intracellular)
   Genes: GHH_c14240 or GHH_c14250 or GHH_c02170 or GHH_c22620 or GHH_c23240 or GHH_c06520 or GHH_c08560

12. L-Aspartate:2-oxoglutarate aminotransferase, EC 2.6.1.1
   oxaloacetate + L-glutamate ⇌ 2-oxoglutarate + L-aspartate(1-)  (intracellular)
   Genes: GHH_c22620

13. L-Glutamate:NADP+ oxidoreductase (transaminating), EC 1.4.1.13
   H(+) + 2-oxoglutarate + L-glutamine zwitterion + NADPH ⇌ NADP(+) + 2 L-glutamate  (intracellular)
   Genes: GHH_c14240 or GHH_c14250 or GHH_c02170 or GHH_c22620 or GHH_c23240 or GHH_c06520 or GHH_c08560

14. L-glutamate:NAD+ oxidoreductase (deaminating), EC 1.4.1.2, 1.4.1.3, 1.4.1.4
   H2O + NAD(+) + L-glutamate ⇌ H(+) + NADH(2-) + NH4(+) + 2-oxoglutarate  (intracellular)
   Genes: GHH_c02170 or GHH_c23240 or GHH_c14240 or GHH_c14250 or GHH_c22620

15. 4-aminobutanoate:2-oxoglutarate aminotransferase, EC 2.6.1.19
   4-oxobutanoate + L-glutamate ⇌ 4-aminobutanoate + 2-oxoglutarate  (intracellular)
   Genes: GHH_c19770

16. 4-aminobutyrate transaminase (pyruvate dependent), EC 2.6.1.-, 2.6.1.96
   4-oxobutanoate + L-alanine zwitterion ⇌ 4-aminobutanoate + pyruvate  (intracellular)
   Genes: GHH_c19770

17. L-Alanine:2-oxoglutarate aminotransferase, EC 2.6.1.2
   pyruvate + L-glutamate ⇌ 2-oxoglutarate + L-alanine zwitterion  (intracellular)
   Genes: GHH_c28340 or GHH_c35380

18. L-Glutamate:NADP+ oxidoreductase (deaminating), EC 1.4.1.13, 1.4.1.2, 1.4.1.3, 1.4.1.4
   H2O + NADP(+) + L-glutamate ⇌ H(+) + NH4(+) + 2-oxoglutarate + NADPH  (intracellular)
   Genes: GHH_c02170 or GHH_c14240 or GHH_c14250 or GHH_c22620 or GHH_c23240

19. L-Glutamate:ammonia ligase (ADP-forming), EC 6.3.1.2
   H(+) + L-glutamine zwitterion + ADP + phosphate ⇌ NH4(+) + ATP + L-glutamate  (intracellular)
   Genes: GHH_c12510 or GHH_c16540 or GHH_c22080

20. L-Glutamine amidohydrolase, EC 1.4.1.13, 1.4.7.1, 3.5.1.2, 3.5.1.38, 4.3.3.6, 6.3.5.4, 6.3.5.5
   H2O + L-glutamine zwitterion ⇌ NH4(+) + L-glutamate  (intracellular)
   Genes: GHH_c22080 or GHH_c12510 or GHH_c16540

21. (S)-1-pyrroline-5-carboxylate:NAD+ oxidoreductase, EC 1.5.1.-, 1.5.1.12
   2 H2O + (S)-1-pyrroline-5-carboxylate + NAD(+) ⇌ H(+) + NADH(2-) + L-glutamate  (intracellular)
   Genes: GHH_c02150

22. (S)-1-pyrroline-5-carboxylate:NADP+ oxidoreductase, EC 1.5.1.12
   2 H2O + (S)-1-pyrroline-5-carboxylate + NADP(+) ⇌ H(+) + NADPH + L-glutamate  (intracellular)
   Genes: GHH_c02150

23. L-glutamine:D-fructose-6-phosphate isomerase (deaminating), EC 2.6.1.16
   L-glutamine zwitterion + beta-D-fructofuranose 6-phosphate(2-) ⇌ 2-ammonio-2-deoxy-D-glucopyranose 6-phosphate(1-) + L-glutamate  (intracellular)
   Genes: GHH_c01870 or GHH_c14300 or GHH_c23640

24. L-Alanine:glyoxylate aminotransferase, EC 2.6.1.44
   pyruvate + glycine ⇌ L-alanine zwitterion + glyoxylate  (intracellular)
   Genes: GHH_c28340 or GHH_c35380

25. L-alanine:oxaloacetate aminotransferase, EC 2.6.1.12
   pyruvate + L-aspartate(1-) ⇌ L-alanine zwitterion + oxaloacetate  (intracellular)
   Genes: GHH_c28340 or GHH_c35380

26. L-Citrulline:L-aspartate ligase (AMP-forming), EC 6.3.4.5
   H(+) + diphosphate(3-) + AMP + (N(omega)-L-arginino)succinate(1-) ⇌ L-citrulline zwitterion + ATP + L-aspartate(1-)  (intracellular)
   Genes: GHH_c28390

27. 2-(Nomega-L-arginino)succinate arginine-lyase (fumarate-forming), EC 4.3.2.1
   L-argininium(1+) + fumarate(2-) ⇌ (N(omega)-L-arginino)succinate(1-)  (intracellular)
   Genes: GHH_c28380

Genes: GHH_c03040, GHH_c02990, GHH_c35650, GHH_c07400, GHH_c07410, GHH_c10810, GHH_c10820, GHH_c31990, GHH_c10790, GHH_c06520, GHH_c08560, GHH_c23220, GHH_c14240, GHH_c14250, GHH_c26750, GHH_c22620, GHH_c28390, GHH_c28380, GHH_c28340, GHH_c35380, GHH_c02170, GHH_c23240, GHH_c19770, GHH_c12510, GHH_c16540, GHH_c22080, GHH_c02150, GHH_c01870, GHH_c14300, GHH_c23640

Subsystem: Alanine, aspartate and glutamate metabolism